PlantCoreMetabolism v2.1.0 (corihart/Thesis_code): Rubiscoshunt, glycolysisI, gluconeogenesis, glycolysisIV(plantcytosol)
Organism: an organism or community that the file does not name
4 reactions.

- 3-Phosphoglycerate <-> 2-PG in the plastid. 3PGAREARR-RXN:Phosphoglycerate mutase (EC 5.4.2.1), no gene assigned.
- 2-PG -> H2O + PHOSPHO-ENOL-PYRUVATE in the plastid. 2PGADEHYDRAT-RXN:Phosphopyruvate hydratase (EC 4.2.1.11), no gene assigned. Closed in the default model.
- 3-Phosphoglycerate <-> 2-PG in the cytoplasm. 3PGAREARR-RXN:Phosphoglycerate mutase (EC 5.4.2.1), no gene assigned.
- 2-PG <-> H2O + PHOSPHO-ENOL-PYRUVATE in the cytoplasm. 2PGADEHYDRAT-RXN:Phosphopyruvate hydratase (EC 4.2.1.11), no gene assigned.